Transport in an organism or community that the file does not name
Subsystem of lane122s000603_bin.1.o (franciscozorrilla/soil_auxo), a genome-scale metabolic model of an organism or community that the file does not name. It holds 45 reactions and 23 genes.
The model file names no subsystems; reactions are grouped by the subsystem or pathway that their identifiers have in BiGG, VMH, KEGG or MetaCyc, so a group may be only a fragment of its pathway.

1. 2-Oxobutanoate transport (transport mechanism unknown - evidence from biolog data) (2OBUT_Et)
   2-Oxobutanoate [extracellular space] <-> 2-Oxobutanoate [cytosol]

2. 5-Dehydro-D-gluconate transport (transport mechanism unknown - evidence from biolog data) (5DGLCN_Et)
   5-Dehydro-D-gluconate [extracellular space] <-> 5-Dehydro-D-gluconate [cytosol]

3. N-Acetyl-D-glucosamine 1-phosphate transport (transport mechanism unknown - evidence from biolog data) (ACGAM1P_Et)
   N-Acetyl-D-glucosamine 1-phosphate [extracellular space] <-> N-Acetyl-D-glucosamine 1-phosphate [cytosol]

4. N acetyl D mannosamine proton symport (ACMANAt2)
   N-Acetyl-D-mannosamine [extracellular space] + H+ [extracellular space] -> N-Acetyl-D-mannosamine [cytosol] + H+ [cytosol]
   MetaNetX MNXR95276

5. Benzaldehyde transport (BZALt)
   Benzaldehyde [cytosol] <-> Benzaldehyde [extracellular space]

6. Calcium transport inout via proton antiporter (CAt4)
   Calcium [cytosol] + H+ [extracellular space] -> Calcium [extracellular space] + H+ [cytosol]
   Genes: k141_193483_flag_1_multi_2_0000_len_6961_3
   MetaNetX MNXR96437

7. Cadminum transport out via antiport (CD2t4)
   Cadmium [cytosol] + H+ [extracellular space] + Potassium [extracellular space] -> Cadmium [extracellular space] + H+ [cytosol] + Potassium [cytosol]
   Genes: k141_209271_flag_1_multi_5_0000_len_14031_19
   MetaNetX MNXR96498

8. Potassium transport via uniport (facilitated diffusion) (Kt1)
   Potassium [extracellular space] <-> Potassium [cytosol]
   Genes: k141_193307_flag_1_multi_3_3374_len_10534_1
   Rhea 29463, 29464; MetaNetX MNXR100950

9. Choline transport via ABC system (CHLabc)
   ATP [cytosol] + Choline [extracellular space] + H2O [cytosol] -> ADP [cytosol] + Choline [cytosol] + H+ [cytosol] + Phosphate [cytosol]
   Genes: k141_354281_flag_1_multi_4_0000_len_5619_6 and k141_46550_flag_1_multi_3_0000_len_9583_1
   Rhea 38715, 38716; MetaNetX MNXR96691

10. CMP transport inout via proton symport (CMPt6)
   CMP [extracellular space] + H+ [extracellular space] -> CMP [cytosol] + H+ [cytosol]
   MetaNetX MNXR96805

11. COAt
   CoA [extracellular space] <-> CoA [cytosol]
   MetaNetX MNXR96815

12. Major Facilitator(MFS) TCDB:2.A.1.14.6 (Clt)
   Chloride [extracellular space] <-> Chloride [cytosol]
   Rhea 29823, 29824; MetaNetX MNXR96797

13. Dipeptide transport via ABC system  gly asp (DIPEPabc13)
   ATP [cytosol] + Gly asp L [extracellular space] + H2O [cytosol] -> ADP [cytosol] + Gly asp L [cytosol] + H+ [cytosol] + Phosphate [cytosol]
   Genes: k141_353397_flag_1_multi_2_0000_len_6622_4
   MetaNetX MNXR142734

14. Dipeptide transport via ABC system  cgly (DIPEPabc15)
   ATP [cytosol] + Cys Gly [extracellular space] + H2O [cytosol] -> ADP [cytosol] + Cys Gly [cytosol] + H+ [cytosol] + Phosphate [cytosol]
   Genes: k141_353397_flag_1_multi_2_0000_len_6622_4
   MetaNetX MNXR96656

15. D-serine transport via proton symport (DSERt2)
   H+ [extracellular space] + D-Serine [extracellular space] -> H+ [cytosol] + D-Serine [cytosol]
   MetaNetX MNXR97798

16. Ferric iron uptake, plasma membrane (FE3t)
   Iron (Fe3+) [extracellular space] <-> Iron (Fe3+) [cytosol]
   Genes: k141_78545_flag_1_multi_2_0000_len_8566_6
   Rhea 34971, 34972; MetaNetX MNXR99522

17. L-glutamine transport via ABC system (GLNabc), EC 3.6.3.21
   ATP [cytosol] + L-Glutamine [extracellular space] + H2O [cytosol] -> ADP [cytosol] + L-Glutamine [cytosol] + H+ [cytosol] + Phosphate [cytosol]
   Genes: k141_77300_flag_1_multi_4_0000_len_8877_9
   Rhea 29895, 29896; MetaNetX MNXR100258

18. Glycine betaine transport via ABC system (GLYBabc)
   ATP [cytosol] + Glycine betaine [extracellular space] + H2O [cytosol] -> ADP [cytosol] + Glycine betaine [cytosol] + H+ [cytosol] + Phosphate [cytosol]
   Genes: k141_354281_flag_1_multi_4_0000_len_5619_6 and k141_46550_flag_1_multi_3_0000_len_9583_1
   Rhea 32783, 32784; MetaNetX MNXR100314

19. H2s transport (diffusion) (H2St1)
   Hydrogen sulfide [cytosol] <-> Hydrogen sulfide [extracellular space]
   Genes: none (spontaneous)
   MetaNetX MNXR100494

20. Hexanesulfonate transport via ABC system (HEXSabc)
   ATP [cytosol] + H2O [cytosol] + Hexanesulfonate [extracellular space] -> ADP [cytosol] + H+ [cytosol] + Hexanesulfonate [cytosol] + Phosphate [cytosol]
   MetaNetX MNXR100620

21. L histidine reversible transport via proton symport (HISt2r)
   H+ [extracellular space] + L-Histidine [extracellular space] -> H+ [cytosol] + L-Histidine [cytosol]
   Rhea 37047, 37048; MetaNetX MNXR100645

22. Inositol transport in via ABC transport (INSTabc)
   ATP [cytosol] + H2O [cytosol] + Myo-Inositol [extracellular space] -> ADP [cytosol] + H+ [cytosol] + Myo-Inositol [cytosol] + Phosphate [cytosol]
   Genes: k141_354281_flag_1_multi_4_0000_len_5619_6
   MetaNetX MNXR100846

23. LACLt2
   L-Lactate [extracellular space] <-> L-Lactate [cytosol]

24. MAN1P transport inout via proton symport (MAN1Pt6)
   H+ [extracellular space] + D-Mannose 1-phosphate [extracellular space] <-> H+ [cytosol] + D-Mannose 1-phosphate [cytosol]
   MetaNetX MNXR101377

25. D-methionine transport via ABC system (METDabc)
   ATP [cytosol] + H2O [cytosol] + D-Methionine [extracellular space] -> ADP [cytosol] + H+ [cytosol] + D-Methionine [cytosol] + Phosphate [cytosol]
   Genes: k141_354281_flag_1_multi_4_0000_len_5619_6
   Rhea 29767, 29768; MetaNetX MNXR101472

26. L-methionine transport via ABC system (METabc)
   ATP [cytosol] + H2O [cytosol] + L-Methionine [extracellular space] -> ADP [cytosol] + H+ [cytosol] + L-Methionine [cytosol] + Phosphate [cytosol]
   Genes: k141_354281_flag_1_multi_4_0000_len_5619_6
   Rhea 29779, 29780; MetaNetX MNXR101489

27. Magnesium transport in/out via permease (no H+) (MGt5)
   Magnesium [cytosol] <-> Magnesium [extracellular space]
   Genes: k141_376507_flag_1_multi_3_0686_len_16066_12 or k141_376507_flag_1_multi_3_0686_len_16066_13 or k141_71319_flag_1_multi_3_0000_len_19052_13
   Rhea 29827, 29828; MetaNetX MNXR101507

28. Manganese transport via ABC system (MNabc), EC 3.6.3.35
   ATP [cytosol] + H2O [cytosol] + Manganese [extracellular space] -> ADP [cytosol] + H+ [cytosol] + Manganese [cytosol] + Phosphate [cytosol]
   Genes: k141_68321_flag_1_multi_3_0000_len_8521_8 or (k141_17793_flag_1_multi_2_0000_len_5670_1 and k141_275231_flag_1_multi_3_0000_len_6676_7)
   Rhea 17365, 17366; MetaNetX MNXR101680

29. PACt2r
   H+ [extracellular space] + Phenylacetic acid [extracellular space] -> H+ [cytosol] + Phenylacetic acid [cytosol]
   MetaNetX MNXR102321

30. Phosphate transport via ABC system (PIabc), EC 3.6.3.27
   ATP [cytosol] + H2O [cytosol] + Phosphate [extracellular space] -> ADP [cytosol] + H+ [cytosol] + 2 Phosphate [cytosol]
   Genes: k141_39532_flag_1_multi_2_0000_len_8555_8 or (k141_120261_flag_1_multi_3_0000_len_5318_5 and k141_39532_flag_1_multi_2_0000_len_8555_8) or (k141_120261_flag_1_multi_3_0000_len_5318_6 and k141_39532_flag_1_multi_2_0000_len_8555_8)
   Rhea 24440, 24441; MetaNetX MNXR102870

31. Propanoyl phosphate transport (transport mechanism unknown - evidence from biolog data) (PPAP_Et)
   Propanoyl phosphate [extracellular space] <-> Propanoyl phosphate [cytosol]

32. L-proline transport via ABC system (PROabc)
   ATP [cytosol] + H2O [cytosol] + L-Proline [extracellular space] -> ADP [cytosol] + H+ [cytosol] + Phosphate [cytosol] + L-Proline [cytosol]
   Genes: k141_46550_flag_1_multi_3_0000_len_9583_2 and k141_68321_flag_1_multi_3_0000_len_8521_8
   Rhea 29815, 29816; MetaNetX MNXR103210

33. Riboflavin transport in via proton symport (RIBFLVt2)
   H+ [extracellular space] + Riboflavin C17H20N4O6 [extracellular space] -> H+ [cytosol] + Riboflavin C17H20N4O6 [cytosol]
   MetaNetX MNXR104030

34. Sulfur diffusion (St)
   Sulfur [extracellular space] <-> Sulfur [cytosol]
   Genes: none (spontaneous)
   MetaNetX MNXR138845

35. Taurine transport via ABC system (TAURabc), EC 3.6.3.36
   ATP [cytosol] + H2O [cytosol] + Taurine [extracellular space] -> ADP [cytosol] + H+ [cytosol] + Phosphate [cytosol] + Taurine [cytosol]
   Rhea 14613, 14614; MetaNetX MNXR104732

36. Acetoin transport via ABC system (ACTNabc)
   R Acetoin [extracellular space] + ATP [cytosol] + H2O [cytosol] -> R Acetoin [cytosol] + ADP [cytosol] + H+ [cytosol] + Phosphate [cytosol]
   Genes: k141_284964_flag_1_multi_4_0000_len_6222_5 and k141_284964_flag_1_multi_4_0000_len_6222_6
   MetaNetX MNXR95424

37. Acetoin efflux  via ABC system (ACTNabc1)
   R Acetoin [cytosol] + ATP [cytosol] + H2O [cytosol] -> R Acetoin [extracellular space] + ADP [cytosol] + H+ [cytosol] + Phosphate [cytosol]
   Genes: k141_284964_flag_1_multi_4_0000_len_6222_5 and k141_284964_flag_1_multi_4_0000_len_6222_6
   MetaNetX MNXR95425

38. Cobalt (Co+2) transport via diffusion (extracellular to cytoplasm) (COBALTt5)
   Co2+ [cytosol] <-> Co2+ [extracellular space]
   Genes: k141_376507_flag_1_multi_3_0686_len_16066_12
   Rhea 28578, 28579; MetaNetX MNXR96821

39. Cobalt transport via ABC system (COabc)
   ATP [cytosol] + Co2+ [extracellular space] + H2O [cytosol] -> ADP [cytosol] + Co2+ [cytosol] + H+ [cytosol] + Phosphate [cytosol]
   Rhea 32779, 32780; MetaNetX MNXR96862

40. Nickel transport via ABC system (NIabc), EC 3.6.3.24
   ATP [cytosol] + H2O [cytosol] + Nickel [extracellular space] -> ADP [cytosol] + H+ [cytosol] + Nickel [cytosol] + Phosphate [cytosol]
   Genes: k141_353397_flag_1_multi_2_0000_len_6622_5
   Rhea 15557, 15558; MetaNetX MNXR101959

41. Nickel transport in/out via permease(noH+) (NIt5)
   Nickel [cytosol] <-> Nickel [extracellular space]
   Genes: k141_376507_flag_1_multi_3_0686_len_16066_12
   Rhea 29831, 29832; MetaNetX MNXR101958

42. D-ribose transport via ABC system (RIBabc), EC 3.6.3.17
   ATP [cytosol] + H2O [cytosol] + D-Ribose [extracellular space] -> ADP [cytosol] + H+ [cytosol] + Phosphate [cytosol] + D-Ribose [cytosol]
   Genes: k141_343800_flag_1_multi_3_0000_len_8682_2 or (k141_281110_flag_1_multi_3_0000_len_3006_3 and k141_343800_flag_1_multi_3_0000_len_8682_2)
   Rhea 29903, 29904; MetaNetX MNXR104034

43. D ribose transport out via ABC system (RIBabc1)
   ATP [cytosol] + H2O [cytosol] + D-Ribose [cytosol] -> ADP [cytosol] + H+ [cytosol] + Phosphate [cytosol] + D-Ribose [extracellular space]
   Genes: k141_281110_flag_1_multi_3_0000_len_3006_3 and k141_343800_flag_1_multi_3_0000_len_8682_2
   Rhea 29903, 29904; MetaNetX MNXR104035

44. Zinc transport out via antiport (ZN2t4)
   H+ [extracellular space] + Potassium [extracellular space] + Zinc [cytosol] -> H+ [cytosol] + Potassium [cytosol] + Zinc [extracellular space]
   Genes: k141_209271_flag_1_multi_5_0000_len_14031_19
   MetaNetX MNXR105279

45. Zinc transport via ABC system (ZNabc), EC 3.6.3.5
   ATP [cytosol] + H2O [cytosol] + Zinc [extracellular space] -> ADP [cytosol] + H+ [cytosol] + Phosphate [cytosol] + Zinc [cytosol]
   Genes: k141_17793_flag_1_multi_2_0000_len_5670_1 or k141_68321_flag_1_multi_3_0000_len_8521_8
   Rhea 29795, 29796; MetaNetX MNXR105281